Dioxin degradation in Escherichia coli O150:H5 (strain SE15)
Subsystem of Path2Models BMID000000142233, a genome-scale metabolic model of Escherichia coli O150:H5 (strain SE15). It holds 4 reactions and 12 genes.
The model assigns no subsystems; reactions are grouped by the KEGG pathway of their KEGG reaction, so a group may be only a fragment of its pathway. Arrows are two-way because the pipeline did not curate directions.

- H(+) + NADH(2-) + acetyl-CoA(4-) ⇌ CoA + acetaldehyde + NAD(+) in the intracellular. acetaldehyde:NAD+ oxidoreductase (CoA-acetylating) (EC 1.2.1.10), encoded by ECSF_0322 or ECSF_1221 or ECSF_2307 or MetaCyc_GIA0_330_MONOMER or MetaCyc_GIA0_1371_MONOMER or MetaCyc_GIA0_1396_MONOMER or MetaCyc_GIA0_1451_MONOMER or MetaCyc_GIA0_3494_MONOMER. KEGG R00228.
- pyruvate + acetaldehyde ⇌ 4-hydroxy-2-oxopentanoate in the intracellular. 4-hydroxy-2-oxopentanoate pyruvate-lyase (acetaldehyde-forming) (EC 4.1.3.39), encoded by ECSF_0323 or MetaCyc_GIA0_331_MONOMER. KEGG R00750.
- H2O + 2-Hydroxy-2,4-pentadienoate ⇌ 4-hydroxy-2-oxopentanoate in the intracellular. R02601 (EC 4.2.1.-, 4.2.1.80), encoded by ECSF_0321 or MetaCyc_GIA0_329_MONOMER. KEGG R02601.
- H(+) + (3E)-2-oxohex-3-enedioate ⇌ CO(2) + 2-Hydroxy-2,4-pentadienoate in the intracellular. 4-Oxalocrotonate carboxy-lyase (EC 4.1.1.77), no gene assigned. KEGG R02602.

Genes: ECSF_0323, MetaCyc_GIA0_331_MONOMER, ECSF_0321, MetaCyc_GIA0_329_MONOMER, ECSF_0322, ECSF_1221, ECSF_2307, MetaCyc_GIA0_330_MONOMER, MetaCyc_GIA0_1371_MONOMER, MetaCyc_GIA0_1396_MONOMER, MetaCyc_GIA0_1451_MONOMER, MetaCyc_GIA0_3494_MONOMER